One subsystem of Path2Models BMID000000141481, a genome-scale metabolic model of Gardnerella vaginalis (strain ATCC 14019 / 317): 6 reactions and 5 genes.
The model assigns no subsystems; reactions are grouped by the KEGG pathway of their KEGG reaction, so a group may be only a fragment of its pathway. Arrows are two-way because the pipeline did not curate directions.

1. L-tyrosine:2-oxoglutarate aminotransferase, EC 2.6.1.1, 2.6.1.5, 2.6.1.57, 2.6.1.9
   2-oxoglutarate + L-tyrosine zwitterion <=> 3-(4-hydroxyphenyl)pyruvate + L-glutamate  (intracellular)
   Genes: HMPREF0421_21299
   KEGG R00734

2. L-Tyrosine:oxygen oxidoreductase (deaminating), EC 1.4.3.2
   H(+) + H2O + dioxygen + L-tyrosine zwitterion <=> H(+) + NH4(+) + 3-(4-hydroxyphenyl)pyruvate + hydrogen peroxide  (intracellular)
   Genes: HMPREF0421_21299
   KEGG R00729

3. L-tyrosine:pyruvate aminotransferase, EC 2.6.1.58
   pyruvate + L-tyrosine zwitterion <=> 3-(4-hydroxyphenyl)pyruvate + L-alanine zwitterion  (intracellular)
   Genes: HMPREF0421_21299
   KEGG R09254

4. 4-fumarylacetoacetate fumarylhydrolase, EC 3.7.1.2
   H2O + 4-fumarylacetoacetate(2-) <=> H(+) + acetoacetate + fumarate(2-)  (intracellular)
   Genes: MetaCyc_GI3V_79_MONOMER
   KEGG R01364

5. 3,4-dihydroxyphenylethyleneglycol:NAD+ oxidoreductase, EC 1.1.1.1
   3,4-dihydroxyphenylethyleneglycol + NAD(+) <=> H(+) + NADH(2-) + 3,4-dihydroxymandelaldehyde  (intracellular)
   Genes: HMPREF0421_20841 or HMPREF0421_21285 or MetaCyc_GI3V_875_MONOMER
   KEGG R04880

6. 4-Hydroxyphenylethanol:NAD+ oxidoreductase, EC 1.1.1.1, 1.1.1.90
   H(+) + NADH(2-) + (4-hydroxyphenyl)acetaldehyde <=> 2-(4-hydroxyphenyl)ethanol + NAD(+)  (intracellular)
   Genes: MetaCyc_GI3V_875_MONOMER
   KEGG R04304

Subsystem: Tyrosine metabolism